One subsystem of Stanieria-Cyanosphaera (paromita98/RECONSTRUCTION-OF-GENOME-SCALE-METABOLIC-MODEL), a genome-scale metabolic model of Stanieria cyanosphaera: 26 reactions and 1 gene.

reaction | equation | compartment | EC | gene rule | PMID
Adenosine 5'-monophosphate phosphohydrolase | H2O + AMP => Phosphate + Adenosine | cytosol | 3.1.3.5 | NC_019748_1_436623_435844 | -
Adenosine:phosphate alpha-D-ribosyltransferase | Phosphate + Adenosine <=> Adenine + Ribose 1-phosphate | cytosol | 2.4.2.1 | - | -
Deoxyadenosine:orthophosphate ribosyltransferase | Phosphate + Deoxyadenosine <=> Adenine + deoxyribose-1-phosphate | cytosol | 2.4.2.1 | - | -
Deoxyguanosine:orthophosphate ribosyltransferase | Phosphate + Deoxyguanosine <=> Guanine + deoxyribose-1-phosphate | cytosol | 2.4.2.1 | - | -
guanosine:phosphate alpha-D-ribosyltransferase | Phosphate + Guanosine <=> Ribose 1-phosphate + Guanine | cytosol | 2.4.2.1 | - | -
inosine:phosphate alpha-D-ribosyltransferase | Phosphate + Inosine <=> Ribose 1-phosphate + HYXN | cytosol | 2.4.2.1 | - | -
Deoxyinosine:orthophosphate ribosyltransferase | Phosphate + Deoxyinosine <=> HYXN + deoxyribose-1-phosphate | cytosol | 2.4.2.1 | - | -
deoxyuridine:orthophosphate 2-deoxy-D-ribosyltransferase | Phosphate + Deoxyuridine <=> Uracil + deoxyribose-1-phosphate | cytosol | 2.4.2.1 | - | -
purine-nucleoside:phosphate ribosyltransferase | Phosphate + Nebularine <=> Ribose 1-phosphate + Purine | cytosol | 2.4.2.1 | - | -
Cytidine-5'-monophosphate phosphohydrolase | H2O + CMP => Phosphate + Cytidine | cytosol | 3.1.3.5 | NC_019748_1_436623_435844 | -
Uridine 5'-monophosphate phosphohydrolase | H2O + UMP => Phosphate + Uridine | cytosol | 3.1.3.5 | NC_019748_1_436623_435844 | -
Inosine 5'-monophosphate phosphohydrolase | H2O + IMP => Phosphate + Inosine | cytosol | 3.1.3.5 | NC_019748_1_436623_435844 | -
Guanosine 5'-monophosphate phosphohydrolase | H2O + GMP => Phosphate + Guanosine | cytosol | 3.1.3.5 | NC_019748_1_436623_435844 | -
Thymidylate 5'-phosphohydrolase | H2O + dTMP => Phosphate + Thymidine | cytosol | 3.1.3.5 | NC_019748_1_436623_435844 | -
2'-Deoxycytidine 5'-monophosphate phosphohydrolase | H2O + dCMP => Phosphate + Deoxycytidine | cytosol | 3.1.3.5 | NC_019748_1_436623_435844 | -
2'-Deoxyguanosine 5'-monophosphate phosphohydrolase | H2O + dGMP => Phosphate + Deoxyguanosine | cytosol | 3.1.3.5 | NC_019748_1_436623_435844 | -
2'-Deoxyadenosine 5'-monophosphate phosphohydrolase | H2O + dAMP => Phosphate + Deoxyadenosine | cytosol | 3.1.3.5 | NC_019748_1_436623_435844 | -
2'-Deoxyuridine 5'-monophosphate phosphohydrolase | H2O + dUMP => Phosphate + Deoxyuridine | cytosol | 3.1.3.5 | NC_019748_1_436623_435844 | -
Nicotinamide ribonucleotide phosphohydrolase | H2O + Nicotinamide ribonucleotide => Phosphate + N-Ribosylnicotinamide | cytosol | 3.1.3.5 | NC_019748_1_436623_435844 | -
N-Ribosylnicotinamide:orthophosphate ribosyltransferase | Phosphate + N-Ribosylnicotinamide => H+ + Ribose 1-phosphate + Nicotinamide | cytosol | 2.4.2.1 | - | -
Xanthosine 5'-phosphate phosphohydrolase | H2O + XMP => Phosphate + Xanthosine | cytosol | 3.1.3.5 | NC_019748_1_436623_435844 | -
Xanthosine:orthophosphate ribosyltransferase | Phosphate + Xanthosine => Ribose 1-phosphate + XAN | cytosol | 2.4.2.1 | - | -
Nicotinate D-ribonucleotide phosphohydrolase | H2O + Nicotinate ribonucleotide => Phosphate + Nicotinate D-ribonucleoside | cytosol | 3.1.3.5 | NC_019748_1_436623_435844 | -
Nicotinate D-ribonucleoside:orthophosphate ribosyltransferase | Phosphate + Nicotinate D-ribonucleoside => H+ + Ribose 1-phosphate + Niacin | cytosol | 2.4.2.1 | - | -
5'-ribonucleotide phosphohydrolase | H2O + 5'-Ribonucleotide => Phosphate + H+ + Ribonucleoside | cytosol | 3.1.3.5 | NC_019748_1_436623_435844 | -
5'-nucleotidase (dIMP) | H2O + dIMP => Phosphate + Deoxyinosine | cytosol | 3.1.3.5 | NC_019748_1_436623_435844 | -

Subsystem: guanosine nucleotides degradation III